KBase model GCF_000739455.1: Fructose and mannose metabolism
Organism: Corynebacterium imitans
3 reactions and 3 genes.
The model file names no subsystems; reactions are grouped by the subsystem or pathway that their identifiers have in BiGG, VMH, KEGG or MetaCyc, so a group may be only a fragment of its pathway.

- ATP + D-fructose-1-phosphate <=> ADP + H+ + D-fructose-1,6-bisphosphate in the cytosol. ATP:D-fructose-1-phosphate 6-phosphotransferase (EC 2.7.1.56), encoded by CIMIT_RS07150.
- D-fructose-1-phosphate <=> Glycerone-phosphate + D-Glyceraldehyde in the cytosol. D-Fructose 1-phosphate D-glyceraldehyde-3-phosphate-lyase (EC 4.1.2.13), encoded by CIMIT_RS10345.
- D-mannose-6-phosphate <=> D-Mannose1-phosphate in the cytosol. D-Mannose 6-phosphate 1,6-phosphomutase (EC 5.4.2.8), encoded by CIMIT_RS02730.

Genes: CIMIT_RS07150, CIMIT_RS10345, CIMIT_RS02730